Tyrosine metabolism in Vibrio parahaemolyticus SNUVpS 1
Subsystem of AGORA2 Vibrio parahaemolyticus SNUVpS 1, a genome-scale metabolic model of Vibrio parahaemolyticus SNUVpS 1, version 2.01. It holds 13 reactions and 43 genes.

- 3,4-Dihydroxymandelaldehyde + H+ + NADH ⇌ 3,4-Dihydroxyphenylethyleneglycol + NAD+ in the cytosol. 3, 4-Dihydroxyphenylethyleneglycol:NAD+ Oxidoreductase (EC 1.1.1.1), encoded by C748_RS0107375 or C748_RS0110380 or WP_017448174.1 or C748_RS0113125 or WP_005461954.1 or WP_024699881.1 or WP_017447135.1 or WP_017448497.1 or C748_RS0110470 or WP_017447934.1 or WP_017449102.1 or C748_RS0109580.
- 5-Carboxymethyl-2-hydroxymuconate ⇌ 5-Carboxy-2-oxohept-3-enedioate in the cytosol. 5 carboxymethyl 2 hydroxymuconate delta isomerase (EC 5.3.3.10), encoded by C748_RS0117745.
- L-Arogenate + NAD+ ⇌ CO2 + NADH + L-tyrosine in the cytosol. Arogenate dehydrogenase (NAD+) (EC 1.3.1.43), encoded by 1234128.4.4517_10_23.peg.
- S-Adenosyl-L-methionine + NADPH + L-tyrosine ⇌ 5-Deoxyadenosine + H+ + Iminoglycine + L-methionine + NADP+ + p-Cresol in the cytosol. 2-iminoacetate synthase, encoded by 1234128.4.4650.peg.
- 2-Oxoglutarate + L-tyrosine ⇌ 3-(4-hydroxyphenyl)pyruvate + L-glutamate in the cytosol. Tyrosine Transaminase (EC 2.6.1.1, 2.6.1.5, 2.6.1.57, 2.6.1.9), encoded by 1234128.4.2326_20.peg or 1234128.4.2545_21.peg or 1234128.4.649_21.peg or 1234128.4.832_21.peg.
- 3-(4-hydroxyphenyl)pyruvate + O2 → CO2 + homogentisate in the cytosol. 4-Hydroxyphenylpyruvate:Oxygen Oxidoreductase (EC 1.13.11.27), encoded by (C748_RS0114070 or WP_017448597.1) or (WP_017448597.1 or C748_RS0114070).
- homogentisate + O2 → 4-maleylacetoacetate + H+ in the cytosol. Homogentisate:Oxygen 1, 2-Oxidoreductase (Decyclizing) (EC 1.13.11.5), encoded by C748_RS0114065 or WP_017448596.1.
- 3-(4-hydroxyphenyl)pyruvate + CoA + Oxidized ferredoxin + H+ ⇌ CO2 + Reduced ferredoxin + 4-Hydroxyphenylacetyl-CoA in the cytosol. indolepyruvate ferredoxin oxidoreductase (hydroxyphenylpyvurate) (EC 1.2.7.8), no gene assigned.
- 4-hydroxyphenylacetate + ATP + CoA ⇌ AMP + 4-Hydroxyphenylacetyl-CoA + Diphosphate in the cytosol. phenylacetate-CoA ligase (hydroxyphenylacetate) (EC 6.2.1.-), no gene assigned.
- Maleylpyruvate ⇌ 3-Fumarylpyruvate in the cytosol. 3-Maleylpyruvate cis-trans-isomerase, encoded by WP_017448056.1 or WP_005482527.1.
- NAD+ + Prephenate → 3-(4-hydroxyphenyl)pyruvate + CO2 + NADH in the cytosol. prephenate dehydrogenase (EC 1.3.1.12), encoded by 1234128.4.4517_10_23.peg.
- NADP+ + Prephenate → 3-(4-hydroxyphenyl)pyruvate + CO2 + NADPH in the cytosol. PrephenateNADP+ oxidoreductase(decarboxylating) (EC 1.3.1.13), encoded by C748_RS0122755.
- ATP + H+ + Protein tyrosine ⇌ Protein Tyrosine Phosphate + ADP in the cytosol. ATP:[protein]-L-tyrosine O-phosphotransferase (receptor-type), encoded by WP_017449419.1 or WP_017448946.1 or WP_017447251.1 or WP_017447646.1 or WP_017447055.1 or WP_025553256.1 or WP_017448214.1 or WP_049873574.1 or WP_017448335.1 or WP_017447382.1 or WP_025983288.1 or WP_017448658.1 or WP_017447671.1 or WP_017448554.1 or WP_017448676.1 or WP_017447701.1 or WP_049873584.1.

Genes: 1234128.4.4650.peg, C748_RS0107375, C748_RS0110380, WP_017448174.1, C748_RS0113125, WP_005461954.1, WP_024699881.1, WP_017447135.1, WP_017448497.1, C748_RS0110470, WP_017447934.1, WP_017449102.1, C748_RS0109580, C748_RS0114070, WP_017448597.1, C748_RS0117745, C748_RS0114065, WP_017448596.1, 1234128.4.4517_10_23.peg, WP_017448056.1, WP_005482527.1, C748_RS0122755, WP_017449419.1, WP_017448946.1, WP_017447251.1, WP_017447646.1, WP_017447055.1, WP_025553256.1, WP_017448214.1, WP_049873574.1, WP_017448335.1, WP_017447382.1, WP_025983288.1, WP_017448658.1, WP_017447671.1, WP_017448554.1, WP_017448676.1, WP_017447701.1, WP_049873584.1, 1234128.4.2326_20.peg, 1234128.4.2545_21.peg, 1234128.4.649_21.peg, 1234128.4.832_21.peg